Histidine metabolism in Klebsiella pneumoniae subsp. pneumoniae MGH 78578
Subsystem of Klebsiella (TobyL98/RP2_gutFBA), a genome-scale metabolic model of Klebsiella pneumoniae subsp. pneumoniae MGH 78578. It holds 16 reactions and 15 genes.

- ATP + 5-Phospho-alpha-D-ribose 1-diphosphate → Diphosphate + 1-(5-Phosphoribosyl)-ATP in the cytosol. ATP phosphoribosyltransferase (EC 2.4.2.17), encoded by 272620.3.peg.2483.
- H2O + 1-(5-Phosphoribosyl)-ATP → H+ + Diphosphate + 1-(5-Phosphoribosyl)-AMP in the cytosol. phosphoribosyl-ATP pyrophosphatase (EC 3.6.1.31), encoded by 272620.3.peg.2490.
- H2O + 1-(5-Phosphoribosyl)-AMP → 1-(5-Phosphoribosyl)-5-[(5-phosphoribosylamino)methylideneamino]imidazole-4-carboxamide in the cytosol. phosphoribosyl-AMP cyclohydrolase (EC 3.5.4.19), encoded by 272620.3.peg.2490.
- 1-(5-Phosphoribosyl)-5-[(5-phosphoribosylamino)methylideneamino]imidazole-4-carboxamide ⇌ 5-[(5-phospho-1-deoxyribulos-1-ylamino)methylideneamino]-1-(5-phosphoribosyl)imidazole-4-carboxamide in the cytosol. 1-(5-phosphoribosyl)-5-[(5-phosphoribosylamino)methylideneamino)imidazole-4-carboxamide isomerase (EC 5.3.1.16), encoded by 272620.3.peg.2488.
- L-glutamine + 5-[(5-phospho-1-deoxyribulos-1-ylamino)methylideneamino]-1-(5-phosphoribosyl)imidazole-4-carboxamide → H+ + L-glutamate(1-) + 5-Amino-1-(5-Phospho-D-ribosyl)imidazole-4-carboxamide + D-erythro-1-(Imidazol-4-yl)glycerol 3-phosphate in the cytosol. Imidazole-glycerol-3-phosphate synthase (EC 2.4.2.-, 4.1.3.-, 4.3.2.), encoded by 272620.9.peg.1844 or 272620.3.peg.2487.
- D-erythro-1-(Imidazol-4-yl)glycerol 3-phosphate → H2O + 3-(Imidazol-4-yl)-2-oxopropyl phosphate in the cytosol. imidazoleglycerol-phosphate dehydratase (EC 4.2.1.19), encoded by 272620.3.peg.2486.
- 2-Oxoglutarate + L-Histidinol phosphate ⇌ L-glutamate(1-) + 3-(Imidazol-4-yl)-2-oxopropyl phosphate in the cytosol. Histidinol-phosphate aminotransferase (EC 2.6.1.9), encoded by 272620.3.peg.2485.
- H2O + L-Histidinol phosphate → phosphate + L-Histidinol in the cytosol. histidinol-phosphatase (EC 3.1.3.15), encoded by 272620.3.peg.2486.
- H2O + 2 NAD+ + L-Histidinol → 3 H+ + 2 NADH + L-histidine in the cytosol. histidinol dehydrogenase (EC 1.1.1.23), encoded by 272620.3.peg.2484.
- L-histidine → Ammonium + Urocanate in the cytosol. histidase, encoded by 272620.3.peg.809.
- H2O + Urocanate → 4-Imidazolone-5-propanoate in the cytosol. Urocanase (EC 4.2.1.49), encoded by 272620.3.peg.808.
- H2O + 4-Imidazolone-5-propanoate → H+ + N-Formimidoyl-L-glutamate in the cytosol. Imidazolonepropionase (EC 3.5.2, 3.5.2.7), encoded by 272620.3.peg.805.
- H2O + H+ + N-Formimidoyl-L-glutamate → L-glutamate(1-) + Formamide in the cytosol. formimidoylglutamase (EC 3.5.3.8), encoded by 272620.3.peg.806.
- NAD+ + L-Histidinol ⇌ H+ + NADH + L-Histidinal in the cytosol. L-histidinol:NAD+ oxidoreductase, encoded by 272620.3.peg.2484.
- H2O + NAD+ + L-Histidinal → 2 H+ + NADH + L-histidine in the cytosol. L-histidinal:NAD+ oxidoreductase, encoded by 272620.3.peg.2484.
- H2O + NAD+ + imidazole-4-acetaldehyde → 2 H+ + NADH + imidazol-4-ylacetate in the cytosol. Imidazole acetaldeyde dehydrogenase (EC 1.2.1.3), encoded by 272620.3.peg.2995 or 272620.3.peg.3366 or 272620.3.peg.549.